Pathway: Monobactam biosynthesis - Rickettsia bellii OSU 85-389
KEGG pathway rbo00261
Organism: Rickettsia bellii OSU 85-389 (Prokaryotes > Bacteria > Alphaproteobacteria > Rickettsia)
Derived from the reference map by orthology, which does not show that the pathway is active here.
Class: Metabolism > Biosynthesis of other secondary metabolites

[Reactions]
* L-Aspartate => 4-Phospho-L-aspartate. ATP + L-Aspartate <=> ADP + 4-Phospho-L-aspartate (R00480, EC 2.7.2.4). Catalysed by aspartate kinase: A1I_07820.
* Pyruvate + L-Aspartate 4-semialdehyde => (2S,4S)-4-Hydroxy-2,3,4,5-tetrahydrodipicolinate. L-Aspartate 4-semialdehyde + Pyruvate <=> (2S,4S)-4-Hydroxy-2,3,4,5-tetrahydrodipicolinate + H2O (R10147, EC 4.3.3.7). Catalysed by 4-hydroxy-tetrahydrodipicolinate synthase: A1I_04805.
* (2S,4S)-4-Hydroxy-2,3,4,5-tetrahydrodipicolinate => 2,3,4,5-Tetrahydrodipicolinate. 2,3,4,5-Tetrahydrodipicolinate + NAD+ + H2O <=> (2S,4S)-4-Hydroxy-2,3,4,5-tetrahydrodipicolinate + NADH + H+ (R04198, EC 1.17.1.8). Catalysed by 4-hydroxy-tetrahydrodipicolinate reductase: A1I_01615.
* (2S,4S)-4-Hydroxy-2,3,4,5-tetrahydrodipicolinate => 2,3,4,5-Tetrahydrodipicolinate. 2,3,4,5-Tetrahydrodipicolinate + NADP+ + H2O <=> (2S,4S)-4-Hydroxy-2,3,4,5-tetrahydrodipicolinate + NADPH + H+ (R04199, EC 1.17.1.8). Catalysed by 4-hydroxy-tetrahydrodipicolinate reductase: A1I_01615.

[Other genes on the map]
* A1I_05230: aspartate-semialdehyde dehydrogenase [K00133; EC 1.2.1.11]
